Lactobacillus casei Lc-10 (Tjmoutinho/Lactobacillus): Vitamin B6 metabolism
Organism: Lacticaseibacillus casei
6 reactions and 4 genes.
The model file names no subsystems; reactions are grouped by the subsystem or pathway that their identifiers have in BiGG, VMH, KEGG or MetaCyc, so a group may be only a fragment of its pathway.

- H2O + NAD + D-Erythrose4-phosphate => NADH + 2 H+ + 4-Phosphoerythronate in the cytosol. D-erythrose 4-phosphate:NAD+ oxidoreductase (EC 1.2.1.72), encoded by 1051655_._5_._peg_._896.
- ATP + Pyridoxal <=> ADP + Pyridoxal phosphate + H+ in the cytosol. ATP:pyridoxal 5'-phosphotransferase (EC 2.7.1.35), encoded by 1051655_._5_._peg_._549 or 1051655_._5_._peg_._2137.
- H2O + 4-(Phosphonooxy)-threonine => Phosphate + 4-Hydroxy-L-threonine in the cytosol. O-Phospho-4-hydroxy-L-threonine phospho-lyase (adding water) (EC 4.2.3.1), encoded by 1051655_._5_._peg_._2138.
- ATP + Pyridoxol <=> ADP + H+ + Pyridoxine phosphate in the cytosol. ATP:pyridoxine 5'-phosphotransferase (EC 2.7.1.-, 2.7.1.35), encoded by 1051655_._5_._peg_._549 or 1051655_._5_._peg_._2137.
- ATP + PM <=> ADP + H+ + Pyridoxamine phosphate in the cytosol. ATP:pyridoxal 5'-phosphotransferase (EC 2.7.1.35), encoded by 1051655_._5_._peg_._549 or 1051655_._5_._peg_._2137.
- L-Glutamine + Glyceraldehyde3-phosphate + D-Ribulose5-phosphate => 3 H2O + Phosphate + Pyridoxal phosphate + L-Glutamate + H+ in the cytosol. Pyridoxal 5-phosphate synthase, no gene assigned.